theophylline degradation in Diaphorobacter nitroreducens
Subsystem of Diaphorobacter-nitroreducens (paromita98/RECONSTRUCTION-OF-GENOME-SCALE-METABOLIC-MODEL), a genome-scale metabolic model of Diaphorobacter nitroreducens. It holds 8 reactions and 2 genes.

- H2O + O2 + HYXN => H2O2 + XAN in the cytosol. Hypoxanthine:oxygen oxidoreductase (EC 1.17.3.2, 1.1.3.22), encoded by NZ_CP016278_1_332837_330546 and NZ_CP016278_1_334453_333005.
- H2O + O2 + XAN => H2O2 + Urate in the cytosol. Xanthine:oxygen oxidoreductase (EC 1.17.3.2, 1.1.3.22), encoded by NZ_CP016278_1_332837_330546 and NZ_CP016278_1_334453_333005.
- H2O + O2 + 1-Methylxanthine => H2O2 + 1-Methyluric acid in the cytosol. 1-methylxanthine:oxygen oxidoreductase (EC 1.17.3.2, 1.1.3.22), encoded by NZ_CP016278_1_332837_330546 and NZ_CP016278_1_334453_333005.
- H2O + O2 + Paraxanthine => H2O2 + 1,7-Dimethyluric acid in the cytosol. 1,7-dimethylxanthine:oxygen oxidoreductase (EC 1.17.3.2, 1.1.3.22), encoded by NZ_CP016278_1_332837_330546 and NZ_CP016278_1_334453_333005.
- H2O + O2 + Theobromine => H2O2 + 3,7-Dimethyluric acid in the cytosol. 3,7-dimethylxanthine:oxygen oxidoreductase (EC 1.17.3.2, 1.1.3.22), encoded by NZ_CP016278_1_332837_330546 and NZ_CP016278_1_334453_333005.
- H2O + O2 + 7-Methylxanthine => H2O2 + 7-Methyluric acid in the cytosol. 7-methylxanthine:oxygen oxidoreductase (EC 1.17.3.2, 1.1.3.22), encoded by NZ_CP016278_1_332837_330546 and NZ_CP016278_1_334453_333005.
- 2 H2O + 2 O2 + Mercaptopurine => 2 H2O2 + 6-Thiourate in the cytosol. 6-mercaptopurin:oxygen oxidoreductase (EC 1.17.3.2, 1.1.3.22), encoded by NZ_CP016278_1_332837_330546 and NZ_CP016278_1_334453_333005.
- H2O + H+ + O2 + 4-Imidazolone-5-propanoate => H2O2 + Hydantoin-propionate in the cytosol. 4-imidazolone-5-propanoate:oxygen oxidoreductase (EC 1.17.3.2, 1.1.3.22), encoded by NZ_CP016278_1_332837_330546 and NZ_CP016278_1_334453_333005.